AGORA2 Escherichia coli 2730350: Squalene and cholesterol synthesis
Organism: Escherichia coli 2730350
4 reactions and 8 genes.

1. Diphosphomevalonate Decarboxylase, Cytosol (DPMVDc)
   (R)-5-Diphosphomevalonate + ATP -> ADP + CO2 + Isopentenyl diphosphate + phosphate  (cytosol)
   Genes: WP_000137662.1
   MetaNetX MNXR68753

2. Isopentenyl-Diphosphate D-Isomerase (IPDDI), EC 5.3.3.2
   Isopentenyl diphosphate <-> Dimethylallyl diphosphate  (cytosol)
   Genes: EC2730350_RS14685 or WP_001192804.1
   Rhea 23287; KEGG R01123; MetaNetX MNXR100796

3. (2E,6E)-farnesyl-diphosphate diphosphate-lyase(alpha-farnesene-forming) (FDPDPL)
   Farnesyl diphosphate <-> alpha-Farnesene + Diphosphate  (cytosol)
   Genes: EC2730350_RS11860 or WP_000918470.1

4. Mevalonate Kinase (ATP) Cytosol (MEVK1c)
   ATP + (R)-mevalonate -> (R)-5-phosphonatomevalonate(3-) + ADP + H+  (cytosol)
   Genes: WP_001219312.1 or EC2730350_RS26200 or EC2730350_RS11965
   MetaNetX MNXR3507